EMBL GEMs Bifidobacterium pseudolongum PV8 2: Folate Metabolism
Organism: Bifidobacterium pseudolongum PV8 2
8 reactions and 4 genes.
The model file names no subsystems; reactions are grouped by the subsystem or pathway that their identifiers have in BiGG, VMH, KEGG or MetaCyc, so a group may be only a fragment of its pathway.

1. Folate reductase (FOLR2), EC 1.5.1.3
   NADPH + Folate -> 7,8-Dihydrofolate + NADP+  (cytosol)
   Genes: WP_022858286.1

2. Formate-tetrahydrofolate ligase (FTHFLi), EC 6.3.4.3
   ATP + Formate + 5,6,7,8-Tetrahydrofolate -> 10-Formyltetrahydrofolate + ADP + Phosphate  (cytosol)
   Genes: WP_039171016.1

3. Methenyltetrahydrofolate cyclohydrolase (MTHFC), EC 3.5.4.9
   H2O + 5,10-Methenyltetrahydrofolate <-> 10-Formyltetrahydrofolate + H+  (cytosol)
   Genes: WP_022858592.1 or WP_039171016.1

4. Glycolaldehyde dehydrogenase (GCALDD), EC 1.2.1.21
   Glycolaldehyde + H2O + NAD+ -> Glycolate + 2 H+ + NADH  (cytosol)

5. Methylenetetrahydrofolate dehydrogenase (NADP) (MTHFD), EC 1.5.1.5
   5,10-Methylenetetrahydrofolate + NADP+ <-> 5,10-Methenyltetrahydrofolate + NADPH  (cytosol)
   Genes: WP_022858592.1

6. Methylenetetrahydrofolate dehydrogenase  NAD (MTHFD2i), EC 1.5.1.15
   5,10-Methylenetetrahydrofolate + NAD+ -> 5,10-Methenyltetrahydrofolate + NADH  (cytosol)
   Genes: WP_022858592.1

7. 5,10-methylenetetrahydrofolate reductase (NADH) (MTHFR2), EC 1.5.1.20
   2 H+ + 5,10-Methylenetetrahydrofolate + NADH -> 5-Methyltetrahydrofolate + NAD+  (cytosol)
   Genes: WP_022857572.1

8. 5,10-methylenetetrahydrofolate reductase (NADH) (MTHFR2_1), EC 1.5.1.20
   H+ + 5,10-Methylenetetrahydrofolate + NADH -> 5-Methyltetrahydrofolate + NAD+  (cytosol)
   Genes: WP_022857572.1

Genes: WP_022858286.1, WP_039171016.1, WP_022858592.1, WP_022857572.1